Porphyrin metabolism in Homo sapiens
Subsystem of blankName (saracardoso/Metabolic_Models), a genome-scale metabolic model of Homo sapiens. It holds 18 reactions and 18 genes.

reaction | equation | compartment | EC | gene rule | PMID
MAR04657 | 2-amino-3-oxoadipate + H+ -> 5-aminolevulinate + CO2 | mitochondria | 2.3.1.37 | ALAS1 or ALAS2 or CPNE7 | 7592562
MAR04744 | 2 5-aminolevulinate -> H+ + 2 H2O + porphobilinogen | cytosol | 4.2.1.24 | ALAD | 15144063, 2394940
MAR04746 | H2O + 4 porphobilinogen -> 4 H+ + hydroxymethylbilane + 4 NH3 | cytosol | 2.5.1.61 | HMBS | 1418238
MAR04748 | hydroxymethylbilane -> H2O + uroporphyrinogen III | cytosol | 4.2.1.75 | UROS | 3138984, 6466301, 7092213
MAR04750 | 4 H+ + uroporphyrinogen III -> 4 CO2 + coproporphyrinogen III | cytosol | 4.1.1.37 | UROD | -
MAR04752 | coproporphyrinogen III + 2 H+ + O2 -> 2 CO2 + 2 H2O + protoporphyrinogen IX | cytosol | 1.3.3.3 | CPOX | 11248690, 16176984, 16239244
MAR04757 | 3 O2 + protoporphyrinogen IX -> 3 H2O2 + protoporphyrin | cytosol | 1.3.3.4 | PPOX | -
MAR04770 | coproporphyrin III + 6 H+ <-> coproporphyrinogen III | cytosol | - | - | 11281297
MAR04769 | 6 H+ + uroporphyrin I <-> uroporphyrinogen III | cytosol | - | - | 11281297
MAR04771 | H2O + uroporphyrinogen I <-> hydroxymethylbilane | cytosol | - | - | -
MAR04755 | 3 O2 + protoporphyrinogen IX -> 3 H2O2 + protoporphyrin | mitochondria | 1.3.3.4 | PPOX | 14535846, 16621625, 9578577 Closed in the default model.
MAR04758 | Fe2+ [mitochondria] + protoporphyrin [mitochondria] -> 2 H+ [cytosol] + heme [mitochondria] | several | 4.99.1.1 | FECH | 11175906, 11215517, 11853551, 11947230, 1624416, 182145, 2310748, 3196293, 3702737, 406931, 6425295, 7309736, 8818224, 9712849, 9808757
MAR04764 | biliverdin + H+ + NADH -> bilirubin + NAD+ | cytosol | 1.3.1.24 | BLVRB or BLVRA | -
MAR04772 | 4 H+ + uroporphyrinogen I -> 4 CO2 + coproporphyrinogen I | cytosol | 4.1.1.37 | UROD | 17360334
MAR04773 | coproporphyrin I + 6 H+ <-> coproporphyrinogen I | cytosol | - | - | 11281297
MAR08634 | biliverdin + H+ + NADPH -> bilirubin + NADP+ | cytosol | 1.5.1.30, 1.3.1.24 | BLVRB or BLVRA | -
MAR03991 | 4 Fe2+ + 4 H+ + O2 -> 4 Fe3+ + 2 H2O | extracellular | 1.16.3.1 | CP or HPS3 or FXN or FTH1 or FTMT | 16405854, 2154449, 9162052, 9722559
MAR06395 | ascorbate + 2 Fe3+ -> dehydroascorbic acid + 2 Fe2+ + 2 H+ | extracellular | 1.-.-.- | CYBRD1 | -

Genes: CP, HPS3, FXN, FTH1, FTMT, ALAS1, ALAS2, CPNE7, ALAD, HMBS, UROS, UROD, CPOX, PPOX, FECH, BLVRB, BLVRA, CYBRD1